One subsystem of Path2Models BMID000000140396, a genome-scale metabolic model of Desulfovibrio desulfuricans ND132: 4 reactions and 10 genes.
The model assigns no subsystems; reactions are grouped by the KEGG pathway of their KEGG reaction, so a group may be only a fragment of its pathway. Arrows are two-way because the pipeline did not curate directions.

reaction | equation | compartment | EC | gene rule | PMID
dTDP-6-deoxy-L-talose:NADP+ 4-oxidoreductase | H(+) + dTDP-4-dehydro-6-deoxy-L-mannose(2-) + NADPH <=> NADP(+) + dTDP-6-deoxy-beta-L-mannose | intracellular | 1.1.1.133, 1.1.1.134 | DND132_0711 or MetaCyc_GH21_731_MONOMER | -
dTDP-4-dehydro-6-deoxy-D-glucose 3,5-epimerase | dTDP-4-dehydro-6-deoxy-L-mannose(2-) <=> dTDP-4-dehydro-6-deoxy-alpha-D-glucose | intracellular | 5.1.3.13 | DND132_0111 or MetaCyc_GH21_114_MONOMER | -
dTDPglucose 4,6-hydro-lyase | H2O + dTDP-4-dehydro-6-deoxy-alpha-D-glucose <=> dTDP-alpha-D-glucose | intracellular | 4.2.1.46 | DND132_0710 or DND132_0849 or MetaCyc_GH21_730_MONOMER | -
dTTP:alpha-D-glucose-1-phosphate thymidylyltransferase | H(+) + diphosphate(3-) + dTDP-alpha-D-glucose <=> H(+) + dTTP(3-) + alpha-D-glucose 1-phosphate(2-) | intracellular | 2.7.7.24, 2.7.7.33 | DND132_0744 or MetaCyc_GH21_768_MONOMER or MetaCyc_GH21_2082_MONOMER | -

Subsystem: Polyketide sugar unit biosynthesis